One subsystem of 2702.167 (emmamglass/bacterialvaginosis_interactions), a genome-scale metabolic model of Gardnerella vaginalis: 6 reactions and 6 genes.
The model file names no subsystems; reactions are grouped by the subsystem or pathway that their identifiers have in BiGG, VMH, KEGG or MetaCyc, so a group may be only a fragment of its pathway.
Identifiers like gvg:HMPREF0421_20174 are KEGG genes, often of other species, which seem to stand in for this genome's matching genes.

- D-Glucose + ATP <-> D-glucose-6-phosphate + ADP + H+ in the cytosol. Hexokinase (EC 2.7.1.1, 2.7.1.2), encoded by gvg:HMPREF0421_20174.
- 6-O-phosphonato-alpha-D-glucopyranose -> Inositol 3-phosphate in the cytosol. 1D-myo-inositol-3-phosphate lyase (isomerizing) (EC 5.5.1.4), encoded by gvg:HMPREF0421_20264.
- H2O + Inositol 3-phosphate -> Phosphate + L-Inositol in the cytosol. Myo-Inositol-1(Or 4)-Monophosphatase (EC 3.1.3.25), encoded by gvg:HMPREF0421_20796.
- TTP + Glucose-1-phosphate <-> PPi + dTDPglucose in the cytosol. Dttp:Alpha-D-Glucose-1-Phosphate Thymidylyltransferase (EC 2.7.7.24), encoded by gvg:HMPREF0421_20399.
- dTDPglucose -> dTDP-4-oxo-6-deoxy-D-glucose + H2O in the cytosol. Dtdp-Glucose 4,6-Dehydratase (EC 4.2.1.46), encoded by gvh:HMPREF9231_1155.
- dTDP-4-oxo-L-rhamnose + NADPH + H+ <-> dTDP-rhamnose + NADP in the cytosol. Dtdp-4-Dehydrorhamnose Reductase (EC 1.1.1.133), encoded by aos:AXE84_07825.

Genes: gvg:HMPREF0421_20174, gvh:HMPREF9231_1155, gvg:HMPREF0421_20264, gvg:HMPREF0421_20399, aos:AXE84_07825, gvg:HMPREF0421_20796

Subsystem: Streptomycin biosynthesis